Xylene degradation - Staphylococcus aureus subsp. aureus SA957 (CA-MRSA)
KEGG pathway sauu00622
Organism: Staphylococcus aureus subsp. aureus SA957 (CA-MRSA) (Prokaryotes > Bacteria > Bacilli > Staphylococcus)
Genes are placed on KEGG's reference pathway by orthology. The organism may not use every step.
Class: Metabolism > Xenobiotics biodegradation and metabolism

Reactions:
4-Methylcatechol => 2-Hydroxy-5-methyl-cis,cis-muconic semialdehyde. 4-Methylcatechol + Oxygen <=> 2-Hydroxy-5-methyl-cis,cis-muconic semialdehyde (R05295, EC 1.13.11.2). Catalysed by catechol 2,3-dioxygenase: SA957_1080, SA957_2359.
2-Hydroxy-5-methyl-cis,cis-muconate <=> 2-Oxo-5-methyl-cis-muconate (R05389, EC 5.3.2.6). Catalysed by 4-oxalocrotonate tautomerase: SA957_1255.
2,3-Dihydroxytoluene => 2-Hydroxy-6-keto-2,4-heptadienoate. 2,3-Dihydroxytoluene + Oxygen <=> 2-Hydroxy-6-keto-2,4-heptadienoate (R04089, EC 1.13.11.2). Catalysed by catechol 2,3-dioxygenase: SA957_1080, SA957_2359.
